cochliobolus_maize_leaf_community (niazchebuet/mazie_CH): Reactions with no subsystem (part 68 of 95)
Organism: an organism or community that the file does not name
2349 reactions and 3344 genes.

1635. MR00822[d]
   Eicosanoyl-CoA + Malonyl-[Acyl-Carrier Protein] ⇌ CO2 + CoA + 3-Oxo-Behenoyl-Acps  (d)
   Genes: GRMZM2G003190 or GRMZM2G012863 or GRMZM2G003190 or GRMZM2G168956 or GRMZM2G003190 or fae2 or GRMZM2G003190 or GRMZM2G111677 or GRMZM2G003190 or GRMZM5G854500 or GRMZM2G003190 or GRMZM2G151476 or GRMZM2G003190 or GRMZM2G152105 or GRMZM2G003190 or GRMZM2G104626 or GRMZM2G003190 or AC233893.1_FGP003 or GRMZM2G003190 or GRMZM2G036411 or GRMZM2G003190 or GRMZM2G060481 or GRMZM2G003190 or GRMZM2G393897 or GRMZM2G003190 or GRMZM2G108894 or GRMZM2G003190 or GRMZM2G072205 or GRMZM2G003190 or GRMZM2G135498 or GRMZM2G003190 or GRMZM2G168304 or GRMZM2G003190 or GRMZM2G160417 or GRMZM2G003190 or GRMZM2G156620 or GRMZM2G003190 or GRMZM2G477683 or GRMZM2G003190 or GRMZM2G007757 or GRMZM2G003190 or GRMZM2G569948 or GRMZM2G003190 or GRMZM5G894016 or GRMZM2G003190 or GRMZM2G003501 or GRMZM2G003190 or GRMZM2G062718 or GRMZM2G003190 or GRMZM2G409312 or GRMZM2G003190 or GRMZM2G022563 or GRMZM2G003190 or GRMZM2G124335 or GRMZM2G003190 or GRMZM2G445602 or GRMZM2G003190 or GRMZM2G164974 or GRMZM2G003190 or GRMZM2G149636 or GRMZM2G003190 or GRMZM2G003138 or GRMZM2G003190 or GRMZM2G063024 or GRMZM2G003190 or GRMZM2G380650 or GRMZM2G003190 or GRMZM2G167438 or GRMZM2G012863 or GRMZM2G168956 or GRMZM2G012863 or fae2 or GRMZM2G012863 or GRMZM2G111677 or GRMZM2G012863 or GRMZM5G854500 or GRMZM2G012863 or GRMZM2G151476 or GRMZM2G012863 or GRMZM2G152105 or GRMZM2G012863 or GRMZM2G104626 or GRMZM2G012863 or AC233893.1_FGP003 or GRMZM2G012863 or GRMZM2G036411 or GRMZM2G012863 or GRMZM2G060481 or GRMZM2G012863 or GRMZM2G393897 or GRMZM2G012863 or GRMZM2G108894 or GRMZM2G012863 or GRMZM2G072205 or GRMZM2G012863 or GRMZM2G135498 or GRMZM2G012863 or GRMZM2G168304 or GRMZM2G012863 or GRMZM2G160417 or GRMZM2G012863 or GRMZM2G156620 or GRMZM2G012863 or GRMZM2G477683 or GRMZM2G012863 or GRMZM2G007757 or GRMZM2G012863 or GRMZM2G569948 or GRMZM2G012863 or GRMZM5G894016 or GRMZM2G012863 or GRMZM2G003501 or GRMZM2G012863 or GRMZM2G062718 or GRMZM2G012863 or GRMZM2G409312 or GRMZM2G012863 or GRMZM2G022563 or GRMZM2G012863 or GRMZM2G124335 or GRMZM2G012863 or GRMZM2G445602 or GRMZM2G012863 or GRMZM2G164974 or GRMZM2G012863 or GRMZM2G149636 or GRMZM2G012863 or GRMZM2G003138 or GRMZM2G012863 or GRMZM2G063024 or GRMZM2G012863 or GRMZM2G380650 or GRMZM2G012863 or GRMZM2G167438 or GRMZM2G168956 or fae2 or GRMZM2G168956 or GRMZM2G111677 or GRMZM2G168956 or GRMZM5G854500 or GRMZM2G168956 or GRMZM2G151476 or GRMZM2G168956 or GRMZM2G152105 or GRMZM2G168956 or GRMZM2G104626 or GRMZM2G168956 or AC233893.1_FGP003 or GRMZM2G168956 or GRMZM2G036411 or GRMZM2G168956 or GRMZM2G060481 or GRMZM2G168956 or GRMZM2G393897 or GRMZM2G168956 or GRMZM2G108894 or GRMZM2G168956 or GRMZM2G072205 or GRMZM2G168956 or GRMZM2G135498 or GRMZM2G168956 or GRMZM2G168304 or GRMZM2G168956 or GRMZM2G160417 or GRMZM2G168956 or GRMZM2G156620 or GRMZM2G168956 or GRMZM2G477683 or GRMZM2G168956 or GRMZM2G007757 or GRMZM2G168956 or GRMZM2G569948 or GRMZM2G168956 or GRMZM5G894016 or GRMZM2G168956 or GRMZM2G003501 or GRMZM2G168956 or GRMZM2G062718 or GRMZM2G168956 or GRMZM2G409312 or GRMZM2G168956 or GRMZM2G022563 or GRMZM2G168956 or GRMZM2G124335 or GRMZM2G168956 or GRMZM2G445602 or GRMZM2G168956 or GRMZM2G164974 or GRMZM2G168956 or GRMZM2G149636 or GRMZM2G168956 or GRMZM2G003138 or GRMZM2G168956 or GRMZM2G063024 or GRMZM2G168956 or GRMZM2G380650 or GRMZM2G168956 or GRMZM2G167438 or fae2 or GRMZM2G111677 or fae2 or GRMZM5G854500 or fae2 or GRMZM2G151476 or fae2 or GRMZM2G152105 or fae2 or GRMZM2G104626 or fae2 or AC233893.1_FGP003 or fae2 or GRMZM2G036411 or fae2 or GRMZM2G060481 or fae2 or GRMZM2G393897 or fae2 or GRMZM2G108894 or fae2 or GRMZM2G072205 or fae2 or GRMZM2G135498 or fae2 or GRMZM2G168304 or fae2 or GRMZM2G160417 or fae2 or GRMZM2G156620 or fae2 or GRMZM2G477683 or fae2 or GRMZM2G007757 or fae2 or GRMZM2G569948 or fae2 or GRMZM5G894016 or fae2 or GRMZM2G003501 or fae2 or GRMZM2G062718 or fae2 or GRMZM2G409312 or fae2 or GRMZM2G022563 or fae2 or GRMZM2G124335 or fae2 or GRMZM2G445602 or fae2 or GRMZM2G164974 or fae2 or GRMZM2G149636 or fae2 or GRMZM2G003138 or fae2 or GRMZM2G063024 or fae2 or GRMZM2G380650 or fae2 or GRMZM2G167438 or GRMZM2G111677 or GRMZM5G854500 or GRMZM2G111677 or GRMZM2G151476 or GRMZM2G111677 or GRMZM2G152105 or GRMZM2G111677 or GRMZM2G104626 or GRMZM2G111677 or AC233893.1_FGP003 or GRMZM2G111677 or GRMZM2G036411 or GRMZM2G111677 or GRMZM2G060481 or GRMZM2G111677 or GRMZM2G393897 or GRMZM2G111677 or GRMZM2G108894 or GRMZM2G111677 or GRMZM2G072205 or GRMZM2G111677 or GRMZM2G135498 or GRMZM2G111677 or GRMZM2G168304 or GRMZM2G111677 or GRMZM2G160417 or GRMZM2G111677 or GRMZM2G156620 or GRMZM2G111677 or GRMZM2G477683 or GRMZM2G111677 or GRMZM2G007757 or GRMZM2G111677 or GRMZM2G569948 or GRMZM2G111677 or GRMZM5G894016 or GRMZM2G111677 or GRMZM2G003501 or GRMZM2G111677 or GRMZM2G062718 or GRMZM2G111677 or GRMZM2G409312 or GRMZM2G111677 or GRMZM2G022563 or GRMZM2G111677 or GRMZM2G124335 or GRMZM2G111677 or GRMZM2G445602 or GRMZM2G111677 or GRMZM2G164974 or GRMZM2G111677 or GRMZM2G149636 or GRMZM2G111677 or GRMZM2G003138 or GRMZM2G111677 or GRMZM2G063024 or GRMZM2G111677 or GRMZM2G380650 or GRMZM2G111677 or GRMZM2G167438 or GRMZM5G854500 or GRMZM2G151476 or GRMZM5G854500 or GRMZM2G152105 or GRMZM5G854500 or GRMZM2G104626 or GRMZM5G854500 or AC233893.1_FGP003 or GRMZM5G854500 or GRMZM2G036411 or GRMZM5G854500 or GRMZM2G060481 or GRMZM5G854500 or GRMZM2G393897 or GRMZM5G854500 or GRMZM2G108894 or GRMZM5G854500 or GRMZM2G072205 or GRMZM5G854500 or GRMZM2G135498 or GRMZM5G854500 or GRMZM2G168304 or GRMZM5G854500 or GRMZM2G160417 or GRMZM5G854500 or GRMZM2G156620 or GRMZM5G854500 or GRMZM2G477683 or GRMZM5G854500 or GRMZM2G007757 or GRMZM5G854500 or GRMZM2G569948 or GRMZM5G854500 or GRMZM5G894016 or GRMZM5G854500 or GRMZM2G003501 or GRMZM5G854500 or GRMZM2G062718 or GRMZM5G854500 or GRMZM2G409312 or GRMZM5G854500 or GRMZM2G022563 or GRMZM5G854500 or GRMZM2G124335 or GRMZM5G854500 or GRMZM2G445602 or GRMZM5G854500 or GRMZM2G164974 or GRMZM5G854500 or GRMZM2G149636 or GRMZM5G854500 or GRMZM2G003138 or GRMZM5G854500 or GRMZM2G063024 or GRMZM5G854500 or GRMZM2G380650 or GRMZM5G854500 or GRMZM2G167438 or GRMZM2G151476 or GRMZM2G152105 or GRMZM2G151476 or GRMZM2G104626 or GRMZM2G151476 or AC233893.1_FGP003 or GRMZM2G151476 or GRMZM2G036411 or GRMZM2G151476 or GRMZM2G060481 or GRMZM2G151476 or GRMZM2G393897 or GRMZM2G151476 or GRMZM2G108894 or GRMZM2G151476 or GRMZM2G072205 or GRMZM2G151476 or GRMZM2G135498 or GRMZM2G151476 or GRMZM2G168304 or GRMZM2G151476 or GRMZM2G160417 or GRMZM2G151476 or GRMZM2G156620 or GRMZM2G151476 or GRMZM2G477683 or GRMZM2G151476 or GRMZM2G007757 or GRMZM2G151476 or GRMZM2G569948 or GRMZM2G151476 or GRMZM5G894016 or GRMZM2G151476 or GRMZM2G003501 or GRMZM2G151476 or GRMZM2G062718 or GRMZM2G151476 or GRMZM2G409312 or GRMZM2G151476 or GRMZM2G022563 or GRMZM2G151476 or GRMZM2G124335 or GRMZM2G151476 or GRMZM2G445602 or GRMZM2G151476 or GRMZM2G164974 or GRMZM2G151476 or GRMZM2G149636 or GRMZM2G151476 or GRMZM2G003138 or GRMZM2G151476 or GRMZM2G063024 or GRMZM2G151476 or GRMZM2G380650 or GRMZM2G151476 or GRMZM2G167438 or GRMZM2G152105 or GRMZM2G104626 or GRMZM2G152105 or AC233893.1_FGP003 or GRMZM2G152105 or GRMZM2G036411 or GRMZM2G152105 or GRMZM2G060481 or GRMZM2G152105 or GRMZM2G393897 or GRMZM2G152105 or GRMZM2G108894 or GRMZM2G152105 or GRMZM2G072205 or GRMZM2G152105 or GRMZM2G135498 or GRMZM2G152105 or GRMZM2G168304 or GRMZM2G152105 or GRMZM2G160417 or GRMZM2G152105 or GRMZM2G156620 or GRMZM2G152105 or GRMZM2G477683 or GRMZM2G152105 or GRMZM2G007757 or GRMZM2G152105 or GRMZM2G569948 or GRMZM2G152105 or GRMZM5G894016 or GRMZM2G152105 or GRMZM2G003501 or GRMZM2G152105 or GRMZM2G062718 or GRMZM2G152105 or GRMZM2G409312 or GRMZM2G152105 or GRMZM2G022563 or GRMZM2G152105 or GRMZM2G124335 or GRMZM2G152105 or GRMZM2G445602 or GRMZM2G152105 or GRMZM2G164974 or GRMZM2G152105 or GRMZM2G149636 or GRMZM2G152105 or GRMZM2G003138 or GRMZM2G152105 or GRMZM2G063024 or GRMZM2G152105 or GRMZM2G380650 or GRMZM2G152105 or GRMZM2G167438 or GRMZM2G104626 or AC233893.1_FGP003 or GRMZM2G104626 or GRMZM2G036411 or GRMZM2G104626 or GRMZM2G060481 or GRMZM2G104626 or GRMZM2G393897 or GRMZM2G104626 or GRMZM2G108894 or GRMZM2G104626 or GRMZM2G072205 or GRMZM2G104626 or GRMZM2G135498 or GRMZM2G104626 or GRMZM2G168304 or GRMZM2G104626 or GRMZM2G160417 or GRMZM2G104626 or GRMZM2G156620 or GRMZM2G104626 or GRMZM2G477683 or GRMZM2G104626 or GRMZM2G007757 or GRMZM2G104626 or GRMZM2G569948 or GRMZM2G104626 or GRMZM5G894016 or GRMZM2G104626 or GRMZM2G003501 or GRMZM2G104626 or GRMZM2G062718 or GRMZM2G104626 or GRMZM2G409312 or GRMZM2G104626 or GRMZM2G022563 or GRMZM2G104626 or GRMZM2G124335 or GRMZM2G104626 or GRMZM2G445602 or GRMZM2G104626 or GRMZM2G164974 or GRMZM2G104626 or GRMZM2G149636 or GRMZM2G104626 or GRMZM2G003138 or GRMZM2G104626 or GRMZM2G063024 or GRMZM2G104626 or GRMZM2G380650 or GRMZM2G104626 or GRMZM2G167438 or AC233893.1_FGP003 or GRMZM2G036411 or AC233893.1_FGP003 or GRMZM2G060481 or AC233893.1_FGP003 or GRMZM2G393897 or AC233893.1_FGP003 or GRMZM2G108894 or AC233893.1_FGP003 or GRMZM2G072205 or AC233893.1_FGP003 or GRMZM2G135498 or AC233893.1_FGP003 or GRMZM2G168304 or AC233893.1_FGP003 or GRMZM2G160417 or AC233893.1_FGP003 or GRMZM2G156620 or AC233893.1_FGP003 or GRMZM2G477683 or AC233893.1_FGP003 or GRMZM2G007757 or AC233893.1_FGP003 or GRMZM2G569948 or AC233893.1_FGP003 or GRMZM5G894016 or AC233893.1_FGP003 or GRMZM2G003501 or AC233893.1_FGP003 or GRMZM2G062718 or AC233893.1_FGP003 or GRMZM2G409312 or AC233893.1_FGP003 or GRMZM2G022563 or AC233893.1_FGP003 or GRMZM2G124335 or AC233893.1_FGP003 or GRMZM2G445602 or AC233893.1_FGP003 or GRMZM2G164974 or AC233893.1_FGP003 or GRMZM2G149636 or AC233893.1_FGP003 or GRMZM2G003138 or AC233893.1_FGP003 or GRMZM2G063024 or AC233893.1_FGP003 or GRMZM2G380650 or AC233893.1_FGP003 or GRMZM2G167438 or GRMZM2G036411 or GRMZM2G060481 or GRMZM2G036411 or GRMZM2G393897 or GRMZM2G036411 or GRMZM2G108894 or GRMZM2G036411 or GRMZM2G072205 or GRMZM2G036411 or GRMZM2G135498 or GRMZM2G036411 or GRMZM2G168304 or GRMZM2G036411 or GRMZM2G160417 or GRMZM2G036411 or GRMZM2G156620 or GRMZM2G036411 or GRMZM2G477683 or GRMZM2G036411 or GRMZM2G007757 or GRMZM2G036411 or GRMZM2G569948 or GRMZM2G036411 or GRMZM5G894016 or GRMZM2G036411 or GRMZM2G003501 or GRMZM2G036411 or GRMZM2G062718 or GRMZM2G036411 or GRMZM2G409312 or GRMZM2G036411 or GRMZM2G022563 or GRMZM2G036411 or GRMZM2G124335 or GRMZM2G036411 or GRMZM2G445602 or GRMZM2G036411 or GRMZM2G164974 or GRMZM2G036411 or GRMZM2G149636 or GRMZM2G036411 or GRMZM2G003138 or GRMZM2G036411 or GRMZM2G063024 or GRMZM2G036411 or GRMZM2G380650 or GRMZM2G036411 or GRMZM2G167438 or GRMZM2G060481 or GRMZM2G393897 or GRMZM2G060481 or GRMZM2G108894 or GRMZM2G060481 or GRMZM2G072205 or GRMZM2G060481 or GRMZM2G135498 or GRMZM2G060481 or GRMZM2G168304 or GRMZM2G060481 or GRMZM2G160417 or GRMZM2G060481 or GRMZM2G156620 or GRMZM2G060481 or GRMZM2G477683 or GRMZM2G060481 or GRMZM2G007757 or GRMZM2G060481 or GRMZM2G569948 or GRMZM2G060481 or GRMZM5G894016 or GRMZM2G060481 or GRMZM2G003501 or GRMZM2G060481 or GRMZM2G062718 or GRMZM2G060481 or GRMZM2G409312 or GRMZM2G060481 or GRMZM2G022563 or GRMZM2G060481 or GRMZM2G124335 or GRMZM2G060481 or GRMZM2G445602 or GRMZM2G060481 or GRMZM2G164974 or GRMZM2G060481 or GRMZM2G149636 or GRMZM2G060481 or GRMZM2G003138 or GRMZM2G060481 or GRMZM2G063024 or GRMZM2G060481 or GRMZM2G380650 or GRMZM2G060481 or GRMZM2G167438 or GRMZM2G393897 or GRMZM2G108894 or GRMZM2G393897 or GRMZM2G072205 or GRMZM2G393897 or GRMZM2G135498 or GRMZM2G393897 or GRMZM2G168304 or GRMZM2G393897 or GRMZM2G160417 or GRMZM2G393897 or GRMZM2G156620 or GRMZM2G393897 or GRMZM2G477683 or GRMZM2G393897 or GRMZM2G007757 or GRMZM2G393897 or GRMZM2G569948 or GRMZM2G393897 or GRMZM5G894016 or GRMZM2G393897 or GRMZM2G003501 or GRMZM2G393897 or GRMZM2G062718 or GRMZM2G393897 or GRMZM2G409312 or GRMZM2G393897 or GRMZM2G022563 or GRMZM2G393897 or GRMZM2G124335 or GRMZM2G393897 or GRMZM2G445602 or GRMZM2G393897 or GRMZM2G164974 or GRMZM2G393897 or GRMZM2G149636 or GRMZM2G393897 or GRMZM2G003138 or GRMZM2G393897 or GRMZM2G063024 or GRMZM2G393897 or GRMZM2G380650 or GRMZM2G393897 or GRMZM2G167438 or GRMZM2G108894 or GRMZM2G072205 or GRMZM2G108894 or GRMZM2G135498 or GRMZM2G108894 or GRMZM2G168304 or GRMZM2G108894 or GRMZM2G160417 or GRMZM2G108894 or GRMZM2G156620 or GRMZM2G108894 or GRMZM2G477683 or GRMZM2G108894 or GRMZM2G007757 or GRMZM2G108894 or GRMZM2G569948 or GRMZM2G108894 or GRMZM5G894016 or GRMZM2G108894 or GRMZM2G003501 or GRMZM2G108894 or GRMZM2G062718 or GRMZM2G108894 or GRMZM2G409312 or GRMZM2G108894 or GRMZM2G022563 or GRMZM2G108894 or GRMZM2G124335 or GRMZM2G108894 or GRMZM2G445602 or GRMZM2G108894 or GRMZM2G164974 or GRMZM2G108894 or GRMZM2G149636 or GRMZM2G108894 or GRMZM2G003138 or GRMZM2G108894 or GRMZM2G063024 or GRMZM2G108894 or GRMZM2G380650 or GRMZM2G108894 or GRMZM2G167438 or GRMZM2G072205 or GRMZM2G135498 or GRMZM2G072205 or GRMZM2G168304 or GRMZM2G072205 or GRMZM2G160417 or GRMZM2G072205 or GRMZM2G156620 or GRMZM2G072205 or GRMZM2G477683 or GRMZM2G072205 or GRMZM2G007757 or GRMZM2G072205 or GRMZM2G569948 or GRMZM2G072205 or GRMZM5G894016 or GRMZM2G072205 or GRMZM2G003501 or GRMZM2G072205 or GRMZM2G062718 or GRMZM2G072205 or GRMZM2G409312 or GRMZM2G072205 or GRMZM2G022563 or GRMZM2G072205 or GRMZM2G124335 or GRMZM2G072205 or GRMZM2G445602 or GRMZM2G072205 or GRMZM2G164974 or GRMZM2G072205 or GRMZM2G149636 or GRMZM2G072205 or GRMZM2G003138 or GRMZM2G072205 or GRMZM2G063024 or GRMZM2G072205 or GRMZM2G380650 or GRMZM2G072205 or GRMZM2G167438 or GRMZM2G135498 or GRMZM2G168304 or GRMZM2G135498 or GRMZM2G160417 or GRMZM2G135498 or GRMZM2G156620 or GRMZM2G135498 or GRMZM2G477683 or GRMZM2G135498 or GRMZM2G007757 or GRMZM2G135498 or GRMZM2G569948 or GRMZM2G135498 or GRMZM5G894016 or GRMZM2G135498 or GRMZM2G003501 or GRMZM2G135498 or GRMZM2G062718 or GRMZM2G135498 or GRMZM2G409312 or GRMZM2G135498 or GRMZM2G022563 or GRMZM2G135498 or GRMZM2G124335 or GRMZM2G135498 or GRMZM2G445602 or GRMZM2G135498 or GRMZM2G164974 or GRMZM2G135498 or GRMZM2G149636 or GRMZM2G135498 or GRMZM2G003138 or GRMZM2G135498 or GRMZM2G063024 or GRMZM2G135498 or GRMZM2G380650 or GRMZM2G135498 or GRMZM2G167438 or GRMZM2G168304 or GRMZM2G160417 or GRMZM2G168304 or GRMZM2G156620 or GRMZM2G168304 or GRMZM2G477683 or GRMZM2G168304 or GRMZM2G007757 or GRMZM2G168304 or GRMZM2G569948 or GRMZM2G168304 or GRMZM5G894016 or GRMZM2G168304 or GRMZM2G003501 or GRMZM2G168304 or GRMZM2G062718 or GRMZM2G168304 or GRMZM2G409312 or GRMZM2G168304 or GRMZM2G022563 or GRMZM2G168304 or GRMZM2G124335 or GRMZM2G168304 or GRMZM2G445602 or GRMZM2G168304 or GRMZM2G164974 or GRMZM2G168304 or GRMZM2G149636 or GRMZM2G168304 or GRMZM2G003138 or GRMZM2G168304 or GRMZM2G063024 or GRMZM2G168304 or GRMZM2G380650 or GRMZM2G168304 or GRMZM2G167438 or GRMZM2G160417 or GRMZM2G156620 or GRMZM2G160417 or GRMZM2G477683 or GRMZM2G160417 or GRMZM2G007757 or GRMZM2G160417 or GRMZM2G569948 or GRMZM2G160417 or GRMZM5G894016 or GRMZM2G160417 or GRMZM2G003501 or GRMZM2G160417 or GRMZM2G062718 or GRMZM2G160417 or GRMZM2G409312 or GRMZM2G160417 or GRMZM2G022563 or GRMZM2G160417 or GRMZM2G124335 or GRMZM2G160417 or GRMZM2G445602 or GRMZM2G160417 or GRMZM2G164974 or GRMZM2G160417 or GRMZM2G149636 or GRMZM2G160417 or GRMZM2G003138 or GRMZM2G160417 or GRMZM2G063024 or GRMZM2G160417 or GRMZM2G380650 or GRMZM2G160417 or GRMZM2G167438 or GRMZM2G156620 or GRMZM2G477683 or GRMZM2G156620 or GRMZM2G007757 or GRMZM2G156620 or GRMZM2G569948 or GRMZM2G156620 or GRMZM5G894016 or GRMZM2G156620 or GRMZM2G003501 or GRMZM2G156620 or GRMZM2G062718 or GRMZM2G156620 or GRMZM2G409312 or GRMZM2G156620 or GRMZM2G022563 or GRMZM2G156620 or GRMZM2G124335 or GRMZM2G156620 or GRMZM2G445602 or GRMZM2G156620 or GRMZM2G164974 or GRMZM2G156620 or GRMZM2G149636 or GRMZM2G156620 or GRMZM2G003138 or GRMZM2G156620 or GRMZM2G063024 or GRMZM2G156620 or GRMZM2G380650 or GRMZM2G156620 or GRMZM2G167438 or GRMZM2G477683 or GRMZM2G007757 or GRMZM2G477683 or GRMZM2G569948 or GRMZM2G477683 or GRMZM5G894016 or GRMZM2G477683 or GRMZM2G003501 or GRMZM2G477683 or GRMZM2G062718 or GRMZM2G477683 or GRMZM2G409312 or GRMZM2G477683 or GRMZM2G022563 or GRMZM2G477683 or GRMZM2G124335 or GRMZM2G477683 or GRMZM2G445602 or GRMZM2G477683 or GRMZM2G164974 or GRMZM2G477683 or GRMZM2G149636 or GRMZM2G477683 or GRMZM2G003138 or GRMZM2G477683 or GRMZM2G063024 or GRMZM2G477683 or GRMZM2G380650 or GRMZM2G477683 or GRMZM2G167438 or GRMZM2G007757 or GRMZM2G569948 or GRMZM2G007757 or GRMZM5G894016 or GRMZM2G007757 or GRMZM2G003501 or GRMZM2G007757 or GRMZM2G062718 or GRMZM2G007757 or GRMZM2G409312 or GRMZM2G007757 or GRMZM2G022563 or GRMZM2G007757 or GRMZM2G124335 or GRMZM2G007757 or GRMZM2G445602 or GRMZM2G007757 or GRMZM2G164974 or GRMZM2G007757 or GRMZM2G149636 or GRMZM2G007757 or GRMZM2G003138 or GRMZM2G007757 or GRMZM2G063024 or GRMZM2G007757 or GRMZM2G380650 or GRMZM2G007757 or GRMZM2G167438 or GRMZM2G569948 or GRMZM5G894016 or GRMZM2G569948 or GRMZM2G003501 or GRMZM2G569948 or GRMZM2G062718 or GRMZM2G569948 or GRMZM2G409312 or GRMZM2G569948 or GRMZM2G022563 or GRMZM2G569948 or GRMZM2G124335 or GRMZM2G569948 or GRMZM2G445602 or GRMZM2G569948 or GRMZM2G164974 or GRMZM2G569948 or GRMZM2G149636 or GRMZM2G569948 or GRMZM2G003138 or GRMZM2G569948 or GRMZM2G063024 or GRMZM2G569948 or GRMZM2G380650 or GRMZM2G569948 or GRMZM2G167438 or GRMZM5G894016 or GRMZM2G003501 or GRMZM5G894016 or GRMZM2G062718 or GRMZM5G894016 or GRMZM2G409312 or GRMZM5G894016 or GRMZM2G022563 or GRMZM5G894016 or GRMZM2G124335 or GRMZM5G894016 or GRMZM2G445602 or GRMZM5G894016 or GRMZM2G164974 or GRMZM5G894016 or GRMZM2G149636 or GRMZM5G894016 or GRMZM2G003138 or GRMZM5G894016 or GRMZM2G063024 or GRMZM5G894016 or GRMZM2G380650 or GRMZM5G894016 or GRMZM2G167438 or GRMZM2G003501 or GRMZM2G062718 or GRMZM2G003501 or GRMZM2G409312 or GRMZM2G003501 or GRMZM2G022563 or GRMZM2G003501 or GRMZM2G124335 or GRMZM2G003501 or GRMZM2G445602 or GRMZM2G003501 or GRMZM2G164974 or GRMZM2G003501 or GRMZM2G149636 or GRMZM2G003501 or GRMZM2G003138 or GRMZM2G003501 or GRMZM2G063024 or GRMZM2G003501 or GRMZM2G380650 or GRMZM2G003501 or GRMZM2G167438 or GRMZM2G062718 or GRMZM2G409312 or GRMZM2G062718 or GRMZM2G022563 or GRMZM2G062718 or GRMZM2G124335 or GRMZM2G062718 or GRMZM2G445602 or GRMZM2G062718 or GRMZM2G164974 or GRMZM2G062718 or GRMZM2G149636 or GRMZM2G062718 or GRMZM2G003138 or GRMZM2G062718 or GRMZM2G063024 or GRMZM2G062718 or GRMZM2G380650 or GRMZM2G062718 or GRMZM2G167438 or GRMZM2G409312 or GRMZM2G022563 or GRMZM2G409312 or GRMZM2G124335 or GRMZM2G409312 or GRMZM2G445602 or GRMZM2G409312 or GRMZM2G164974 or GRMZM2G409312 or GRMZM2G149636 or GRMZM2G409312 or GRMZM2G003138 or GRMZM2G409312 or GRMZM2G063024 or GRMZM2G409312 or GRMZM2G380650 or GRMZM2G409312 or GRMZM2G167438 or GRMZM2G022563 or GRMZM2G124335 or GRMZM2G022563 or GRMZM2G445602 or GRMZM2G022563 or GRMZM2G164974 or GRMZM2G022563 or GRMZM2G149636 or GRMZM2G022563 or GRMZM2G003138 or GRMZM2G022563 or GRMZM2G063024 or GRMZM2G022563 or GRMZM2G380650 or GRMZM2G022563 or GRMZM2G167438 or GRMZM2G124335 or GRMZM2G445602 or GRMZM2G124335 or GRMZM2G164974 or GRMZM2G124335 or GRMZM2G149636 or GRMZM2G124335 or GRMZM2G003138 or GRMZM2G124335 or GRMZM2G063024 or GRMZM2G124335 or GRMZM2G380650 or GRMZM2G124335 or GRMZM2G167438 or GRMZM2G445602 or GRMZM2G164974 or GRMZM2G445602 or GRMZM2G149636 or GRMZM2G445602 or GRMZM2G003138 or GRMZM2G445602 or GRMZM2G063024 or GRMZM2G445602 or GRMZM2G380650 or GRMZM2G445602 or GRMZM2G167438 or GRMZM2G164974 or GRMZM2G149636 or GRMZM2G164974 or GRMZM2G003138 or GRMZM2G164974 or GRMZM2G063024 or GRMZM2G164974 or GRMZM2G380650 or GRMZM2G164974 or GRMZM2G167438 or GRMZM2G149636 or GRMZM2G003138 or GRMZM2G149636 or GRMZM2G063024 or GRMZM2G149636 or GRMZM2G380650 or GRMZM2G149636 or GRMZM2G167438 or GRMZM2G003138 or GRMZM2G063024 or GRMZM2G003138 or GRMZM2G380650 or GRMZM2G003138 or GRMZM2G167438 or GRMZM2G063024 or GRMZM2G380650 or GRMZM2G063024 or GRMZM2G167438 or GRMZM2G380650 or GRMZM2G167438

1636. MR00784[d]
   3-Oxo-Behenoyl-Acps + NADPH ⇌ R-3-Hydroxybehenoyl-Acps + NADP  (d)
   Genes: GRMZM2G099696 or GRMZM5G853065 or GRMZM2G099696 or GRMZM2G141256 or GRMZM2G099696 or GRMZM2G043602 or GRMZM2G099696 or GRMZM2G351023 or GRMZM5G853065 or GRMZM2G141256 or GRMZM5G853065 or GRMZM2G043602 or GRMZM5G853065 or GRMZM2G351023 or GRMZM2G141256 or GRMZM2G043602 or GRMZM2G141256 or GRMZM2G351023 or GRMZM2G043602 or GRMZM2G351023

1637. MR00823[c]
   Trans-D2-Cis-Cis-D7-25-C44-3-Acps + NADH ⇌ Cis-Cis-D7-25-C44-2-Acps + NAD  (cytosol)
   Genes: GRMZM2G079256 or GRMZM2G070422 or GRMZM2G079256 or GRMZM2G125052 or GRMZM2G070422 or GRMZM2G125052

1638. MR00823[d]
   Trans-D2-Cis-Cis-D7-25-C44-3-Acps + NADH ⇌ Cis-Cis-D7-25-C44-2-Acps + NAD  (d)
   Genes: GRMZM2G079256 or GRMZM2G070422 or GRMZM2G079256 or GRMZM2G125052 or GRMZM2G070422 or GRMZM2G125052

1639. MR00825[c]
   Trans-D2-Cis-Cis-D19-37-C56-3-Acps + NADH ⇌ Cis-Cis-D19-37-C56-2-Acps + NAD  (cytosol)
   Genes: GRMZM2G079256 or GRMZM2G070422 or GRMZM2G079256 or GRMZM2G125052 or GRMZM2G070422 or GRMZM2G125052

1640. MR00825[d]
   Trans-D2-Cis-Cis-D19-37-C56-3-Acps + NADH ⇌ Cis-Cis-D19-37-C56-2-Acps + NAD  (d)
   Genes: GRMZM2G079256 or GRMZM2G070422 or GRMZM2G079256 or GRMZM2G125052 or GRMZM2G070422 or GRMZM2G125052

1641. MR00826[c]
   Cis-Cis-D15-27-3-Oxo-C46-2-Acps + NADPH ⇌ Cis-Cis-D15-27-3-Hydroxyc46-2-Acps + NADP  (cytosol)
   Genes: GRMZM2G099696 or GRMZM5G853065 or GRMZM2G099696 or GRMZM2G141256 or GRMZM2G099696 or GRMZM2G043602 or GRMZM2G099696 or GRMZM2G351023 or GRMZM5G853065 or GRMZM2G141256 or GRMZM5G853065 or GRMZM2G043602 or GRMZM5G853065 or GRMZM2G351023 or GRMZM2G141256 or GRMZM2G043602 or GRMZM2G141256 or GRMZM2G351023 or GRMZM2G043602 or GRMZM2G351023

1642. MR00826[d]
   Cis-Cis-D15-27-3-Oxo-C46-2-Acps + NADPH ⇌ Cis-Cis-D15-27-3-Hydroxyc46-2-Acps + NADP  (d)
   Genes: GRMZM2G099696 or GRMZM5G853065 or GRMZM2G099696 or GRMZM2G141256 or GRMZM2G099696 or GRMZM2G043602 or GRMZM2G099696 or GRMZM2G351023 or GRMZM5G853065 or GRMZM2G141256 or GRMZM5G853065 or GRMZM2G043602 or GRMZM5G853065 or GRMZM2G351023 or GRMZM2G141256 or GRMZM2G043602 or GRMZM2G141256 or GRMZM2G351023 or GRMZM2G043602 or GRMZM2G351023

1643. MR00827[c]
   Trans-D2-Cis-Cis-D9-21-C40-3-Acps + NADH ⇌ Cis-Cis-D9-21-C40-2-Acps + NAD  (cytosol)
   Genes: GRMZM2G079256 or GRMZM2G070422 or GRMZM2G079256 or GRMZM2G125052 or GRMZM2G070422 or GRMZM2G125052

1644. MR00827[d]
   Trans-D2-Cis-Cis-D9-21-C40-3-Acps + NADH ⇌ Cis-Cis-D9-21-C40-2-Acps + NAD  (d)
   Genes: GRMZM2G079256 or GRMZM2G070422 or GRMZM2G079256 or GRMZM2G125052 or GRMZM2G070422 or GRMZM2G125052

1645. MR00828[c]
   Trans-D2-Cis-Cis-D15-27-C46-3-Acps + NADH ⇌ Cis-Cis-D15-27-C46-2-Acps + NAD  (cytosol)
   Genes: GRMZM2G079256 or GRMZM2G070422 or GRMZM2G079256 or GRMZM2G125052 or GRMZM2G070422 or GRMZM2G125052

1646. MR00828[d]
   Trans-D2-Cis-Cis-D15-27-C46-3-Acps + NADH ⇌ Cis-Cis-D15-27-C46-2-Acps + NAD  (d)
   Genes: GRMZM2G079256 or GRMZM2G070422 or GRMZM2G079256 or GRMZM2G125052 or GRMZM2G070422 or GRMZM2G125052

1647. MR00829[c]
   Cis-Cis-D9-27-3-Oxo-C46-2-Acps + NADPH ⇌ Cis-Cis-D9-27-3-Hydroxyc46-2-Acps + NADP  (cytosol)
   Genes: GRMZM2G099696 or GRMZM5G853065 or GRMZM2G099696 or GRMZM2G141256 or GRMZM2G099696 or GRMZM2G043602 or GRMZM2G099696 or GRMZM2G351023 or GRMZM5G853065 or GRMZM2G141256 or GRMZM5G853065 or GRMZM2G043602 or GRMZM5G853065 or GRMZM2G351023 or GRMZM2G141256 or GRMZM2G043602 or GRMZM2G141256 or GRMZM2G351023 or GRMZM2G043602 or GRMZM2G351023

1648. MR00829[d]
   Cis-Cis-D9-27-3-Oxo-C46-2-Acps + NADPH ⇌ Cis-Cis-D9-27-3-Hydroxyc46-2-Acps + NADP  (d)
   Genes: GRMZM2G099696 or GRMZM5G853065 or GRMZM2G099696 or GRMZM2G141256 or GRMZM2G099696 or GRMZM2G043602 or GRMZM2G099696 or GRMZM2G351023 or GRMZM5G853065 or GRMZM2G141256 or GRMZM5G853065 or GRMZM2G043602 or GRMZM5G853065 or GRMZM2G351023 or GRMZM2G141256 or GRMZM2G043602 or GRMZM2G141256 or GRMZM2G351023 or GRMZM2G043602 or GRMZM2G351023

1649. MR00830[c]
   Cis-Cis-D21-39-3-Oxo-C58-2-Acps + NADPH ⇌ Cis-Cis-D21-39-3-Hydroxyc58-2-Acps + NADP  (cytosol)
   Genes: GRMZM2G099696 or GRMZM5G853065 or GRMZM2G099696 or GRMZM2G141256 or GRMZM2G099696 or GRMZM2G043602 or GRMZM2G099696 or GRMZM2G351023 or GRMZM5G853065 or GRMZM2G141256 or GRMZM5G853065 or GRMZM2G043602 or GRMZM5G853065 or GRMZM2G351023 or GRMZM2G141256 or GRMZM2G043602 or GRMZM2G141256 or GRMZM2G351023 or GRMZM2G043602 or GRMZM2G351023

1650. MR00830[d]
   Cis-Cis-D21-39-3-Oxo-C58-2-Acps + NADPH ⇌ Cis-Cis-D21-39-3-Hydroxyc58-2-Acps + NADP  (d)
   Genes: GRMZM2G099696 or GRMZM5G853065 or GRMZM2G099696 or GRMZM2G141256 or GRMZM2G099696 or GRMZM2G043602 or GRMZM2G099696 or GRMZM2G351023 or GRMZM5G853065 or GRMZM2G141256 or GRMZM5G853065 or GRMZM2G043602 or GRMZM5G853065 or GRMZM2G351023 or GRMZM2G141256 or GRMZM2G043602 or GRMZM2G141256 or GRMZM2G351023 or GRMZM2G043602 or GRMZM2G351023

1651. MR00831[c]
   Cis-Cis-D11-23-3-Oxo-C42-2-Acps + NADPH ⇌ Cis-Cis-D11-23-3-Hydroxyc42-2-Acps + NADP  (cytosol)
   Genes: GRMZM2G099696 or GRMZM5G853065 or GRMZM2G099696 or GRMZM2G141256 or GRMZM2G099696 or GRMZM2G043602 or GRMZM2G099696 or GRMZM2G351023 or GRMZM5G853065 or GRMZM2G141256 or GRMZM5G853065 or GRMZM2G043602 or GRMZM5G853065 or GRMZM2G351023 or GRMZM2G141256 or GRMZM2G043602 or GRMZM2G141256 or GRMZM2G351023 or GRMZM2G043602 or GRMZM2G351023

1652. MR00831[d]
   Cis-Cis-D11-23-3-Oxo-C42-2-Acps + NADPH ⇌ Cis-Cis-D11-23-3-Hydroxyc42-2-Acps + NADP  (d)
   Genes: GRMZM2G099696 or GRMZM5G853065 or GRMZM2G099696 or GRMZM2G141256 or GRMZM2G099696 or GRMZM2G043602 or GRMZM2G099696 or GRMZM2G351023 or GRMZM5G853065 or GRMZM2G141256 or GRMZM5G853065 or GRMZM2G043602 or GRMZM5G853065 or GRMZM2G351023 or GRMZM2G141256 or GRMZM2G043602 or GRMZM2G141256 or GRMZM2G351023 or GRMZM2G043602 or GRMZM2G351023

1653. MR00832[c]
   Trans-D2-Cis-Cis-D21-39-C58-3-Acps + NADH ⇌ Cis-Cis-D21-39-C58-2-Acps + NAD  (cytosol)
   Genes: GRMZM2G079256 or GRMZM2G070422 or GRMZM2G079256 or GRMZM2G125052 or GRMZM2G070422 or GRMZM2G125052

1654. MR00832[d]
   Trans-D2-Cis-Cis-D21-39-C58-3-Acps + NADH ⇌ Cis-Cis-D21-39-C58-2-Acps + NAD  (d)
   Genes: GRMZM2G079256 or GRMZM2G070422 or GRMZM2G079256 or GRMZM2G125052 or GRMZM2G070422 or GRMZM2G125052

1655. MR00833[c]
   Trans-D2-Cis-Cis-D9-27-C46-3-Acps + NADH ⇌ Cis-Cis-D9-27-C46-2-Acps + NAD  (cytosol)
   Genes: GRMZM2G079256 or GRMZM2G070422 or GRMZM2G079256 or GRMZM2G125052 or GRMZM2G070422 or GRMZM2G125052

1656. MR00833[d]
   Trans-D2-Cis-Cis-D9-27-C46-3-Acps + NADH ⇌ Cis-Cis-D9-27-C46-2-Acps + NAD  (d)
   Genes: GRMZM2G079256 or GRMZM2G070422 or GRMZM2G079256 or GRMZM2G125052 or GRMZM2G070422 or GRMZM2G125052

1657. MR00834[c]
   Cis-Cis-D17-29-3-Oxo-C48-2-Acps + NADPH ⇌ Cis-Cis-D17-29-3-Hydroxyc48-2-Acps + NADP  (cytosol)
   Genes: GRMZM2G099696 or GRMZM5G853065 or GRMZM2G099696 or GRMZM2G141256 or GRMZM2G099696 or GRMZM2G043602 or GRMZM2G099696 or GRMZM2G351023 or GRMZM5G853065 or GRMZM2G141256 or GRMZM5G853065 or GRMZM2G043602 or GRMZM5G853065 or GRMZM2G351023 or GRMZM2G141256 or GRMZM2G043602 or GRMZM2G141256 or GRMZM2G351023 or GRMZM2G043602 or GRMZM2G351023

1658. MR00834[d]
   Cis-Cis-D17-29-3-Oxo-C48-2-Acps + NADPH ⇌ Cis-Cis-D17-29-3-Hydroxyc48-2-Acps + NADP  (d)
   Genes: GRMZM2G099696 or GRMZM5G853065 or GRMZM2G099696 or GRMZM2G141256 or GRMZM2G099696 or GRMZM2G043602 or GRMZM2G099696 or GRMZM2G351023 or GRMZM5G853065 or GRMZM2G141256 or GRMZM5G853065 or GRMZM2G043602 or GRMZM5G853065 or GRMZM2G351023 or GRMZM2G141256 or GRMZM2G043602 or GRMZM2G141256 or GRMZM2G351023 or GRMZM2G043602 or GRMZM2G351023

1659. MR00836[c]
   Alpha,Alpha'-Trehalose 6-Phosphate + Cpd1G-83 ⇌ Cpd1G-69 + Cpd1G-768  (cytosol)

1660. MR00837[c]
   Cpd1G-105 + Alpha,Alpha'-Trehalose 6-Phosphate ⇌ Cpd1G-771 + Cpd1G-69  (cytosol)

1661. MR00838[c]
   Cpd1G-106 + Alpha,Alpha'-Trehalose 6-Phosphate ⇌ Cpd1G-772 + Cpd1G-69  (cytosol)

1662. MR00839[c]
   Cpd1G-107 + Alpha,Alpha'-Trehalose 6-Phosphate ⇌ Cpd1G-773 + Cpd1G-69  (cytosol)

1663. MR00840[c]
   Cpd1G-108 + Alpha,Alpha'-Trehalose 6-Phosphate ⇌ Cpd1G-774 + Cpd1G-69  (cytosol)

1664. MR00783[c]
   Cpd1G-774 + H2O ⇌ Cpd1G-1354 + Orthophosphate  (cytosol)
   Genes: GRMZM2G178546 or GRMZM2G416836 or GRMZM2G178546 or GRMZM2G019898 or GRMZM2G178546 or GRMZM2G019183 or GRMZM2G178546 or ra3 or GRMZM2G178546 or GRMZM5G873594 or GRMZM2G178546 or GRMZM2G112830 or GRMZM2G178546 or GRMZM2G366659 or GRMZM2G178546 or GRMZM2G312521 or GRMZM2G178546 or GRMZM5G836674 or GRMZM2G178546 or GRMZM2G430607 or GRMZM2G178546 or GRMZM2G527891 or GRMZM2G178546 or GRMZM2G099860 or GRMZM2G178546 or GRMZM2G008226 or GRMZM2G416836 or GRMZM2G019898 or GRMZM2G416836 or GRMZM2G019183 or GRMZM2G416836 or ra3 or GRMZM2G416836 or GRMZM5G873594 or GRMZM2G416836 or GRMZM2G112830 or GRMZM2G416836 or GRMZM2G366659 or GRMZM2G416836 or GRMZM2G312521 or GRMZM2G416836 or GRMZM5G836674 or GRMZM2G416836 or GRMZM2G430607 or GRMZM2G416836 or GRMZM2G527891 or GRMZM2G416836 or GRMZM2G099860 or GRMZM2G416836 or GRMZM2G008226 or GRMZM2G019898 or GRMZM2G019183 or GRMZM2G019898 or ra3 or GRMZM2G019898 or GRMZM5G873594 or GRMZM2G019898 or GRMZM2G112830 or GRMZM2G019898 or GRMZM2G366659 or GRMZM2G019898 or GRMZM2G312521 or GRMZM2G019898 or GRMZM5G836674 or GRMZM2G019898 or GRMZM2G430607 or GRMZM2G019898 or GRMZM2G527891 or GRMZM2G019898 or GRMZM2G099860 or GRMZM2G019898 or GRMZM2G008226 or GRMZM2G019183 or ra3 or GRMZM2G019183 or GRMZM5G873594 or GRMZM2G019183 or GRMZM2G112830 or GRMZM2G019183 or GRMZM2G366659 or GRMZM2G019183 or GRMZM2G312521 or GRMZM2G019183 or GRMZM5G836674 or GRMZM2G019183 or GRMZM2G430607 or GRMZM2G019183 or GRMZM2G527891 or GRMZM2G019183 or GRMZM2G099860 or GRMZM2G019183 or GRMZM2G008226 or ra3 or GRMZM5G873594 or ra3 or GRMZM2G112830 or ra3 or GRMZM2G366659 or ra3 or GRMZM2G312521 or ra3 or GRMZM5G836674 or ra3 or GRMZM2G430607 or ra3 or GRMZM2G527891 or ra3 or GRMZM2G099860 or ra3 or GRMZM2G008226 or GRMZM5G873594 or GRMZM2G112830 or GRMZM5G873594 or GRMZM2G366659 or GRMZM5G873594 or GRMZM2G312521 or GRMZM5G873594 or GRMZM5G836674 or GRMZM5G873594 or GRMZM2G430607 or GRMZM5G873594 or GRMZM2G527891 or GRMZM5G873594 or GRMZM2G099860 or GRMZM5G873594 or GRMZM2G008226 or GRMZM2G112830 or GRMZM2G366659 or GRMZM2G112830 or GRMZM2G312521 or GRMZM2G112830 or GRMZM5G836674 or GRMZM2G112830 or GRMZM2G430607 or GRMZM2G112830 or GRMZM2G527891 or GRMZM2G112830 or GRMZM2G099860 or GRMZM2G112830 or GRMZM2G008226 or GRMZM2G366659 or GRMZM2G312521 or GRMZM2G366659 or GRMZM5G836674 or GRMZM2G366659 or GRMZM2G430607 or GRMZM2G366659 or GRMZM2G527891 or GRMZM2G366659 or GRMZM2G099860 or GRMZM2G366659 or GRMZM2G008226 or GRMZM2G312521 or GRMZM5G836674 or GRMZM2G312521 or GRMZM2G430607 or GRMZM2G312521 or GRMZM2G527891 or GRMZM2G312521 or GRMZM2G099860 or GRMZM2G312521 or GRMZM2G008226 or GRMZM5G836674 or GRMZM2G430607 or GRMZM5G836674 or GRMZM2G527891 or GRMZM5G836674 or GRMZM2G099860 or GRMZM5G836674 or GRMZM2G008226 or GRMZM2G430607 or GRMZM2G527891 or GRMZM2G430607 or GRMZM2G099860 or GRMZM2G430607 or GRMZM2G008226 or GRMZM2G527891 or GRMZM2G099860 or GRMZM2G527891 or GRMZM2G008226 or GRMZM2G099860 or GRMZM2G008226

1665. MR00782[c]
   Cpd1G-773 + H2O ⇌ Cpd1G-1353 + Orthophosphate  (cytosol)
   Genes: GRMZM2G178546 or GRMZM2G416836 or GRMZM2G178546 or GRMZM2G019898 or GRMZM2G178546 or GRMZM2G019183 or GRMZM2G178546 or ra3 or GRMZM2G178546 or GRMZM5G873594 or GRMZM2G178546 or GRMZM2G112830 or GRMZM2G178546 or GRMZM2G366659 or GRMZM2G178546 or GRMZM2G312521 or GRMZM2G178546 or GRMZM5G836674 or GRMZM2G178546 or GRMZM2G430607 or GRMZM2G178546 or GRMZM2G527891 or GRMZM2G178546 or GRMZM2G099860 or GRMZM2G178546 or GRMZM2G008226 or GRMZM2G416836 or GRMZM2G019898 or GRMZM2G416836 or GRMZM2G019183 or GRMZM2G416836 or ra3 or GRMZM2G416836 or GRMZM5G873594 or GRMZM2G416836 or GRMZM2G112830 or GRMZM2G416836 or GRMZM2G366659 or GRMZM2G416836 or GRMZM2G312521 or GRMZM2G416836 or GRMZM5G836674 or GRMZM2G416836 or GRMZM2G430607 or GRMZM2G416836 or GRMZM2G527891 or GRMZM2G416836 or GRMZM2G099860 or GRMZM2G416836 or GRMZM2G008226 or GRMZM2G019898 or GRMZM2G019183 or GRMZM2G019898 or ra3 or GRMZM2G019898 or GRMZM5G873594 or GRMZM2G019898 or GRMZM2G112830 or GRMZM2G019898 or GRMZM2G366659 or GRMZM2G019898 or GRMZM2G312521 or GRMZM2G019898 or GRMZM5G836674 or GRMZM2G019898 or GRMZM2G430607 or GRMZM2G019898 or GRMZM2G527891 or GRMZM2G019898 or GRMZM2G099860 or GRMZM2G019898 or GRMZM2G008226 or GRMZM2G019183 or ra3 or GRMZM2G019183 or GRMZM5G873594 or GRMZM2G019183 or GRMZM2G112830 or GRMZM2G019183 or GRMZM2G366659 or GRMZM2G019183 or GRMZM2G312521 or GRMZM2G019183 or GRMZM5G836674 or GRMZM2G019183 or GRMZM2G430607 or GRMZM2G019183 or GRMZM2G527891 or GRMZM2G019183 or GRMZM2G099860 or GRMZM2G019183 or GRMZM2G008226 or ra3 or GRMZM5G873594 or ra3 or GRMZM2G112830 or ra3 or GRMZM2G366659 or ra3 or GRMZM2G312521 or ra3 or GRMZM5G836674 or ra3 or GRMZM2G430607 or ra3 or GRMZM2G527891 or ra3 or GRMZM2G099860 or ra3 or GRMZM2G008226 or GRMZM5G873594 or GRMZM2G112830 or GRMZM5G873594 or GRMZM2G366659 or GRMZM5G873594 or GRMZM2G312521 or GRMZM5G873594 or GRMZM5G836674 or GRMZM5G873594 or GRMZM2G430607 or GRMZM5G873594 or GRMZM2G527891 or GRMZM5G873594 or GRMZM2G099860 or GRMZM5G873594 or GRMZM2G008226 or GRMZM2G112830 or GRMZM2G366659 or GRMZM2G112830 or GRMZM2G312521 or GRMZM2G112830 or GRMZM5G836674 or GRMZM2G112830 or GRMZM2G430607 or GRMZM2G112830 or GRMZM2G527891 or GRMZM2G112830 or GRMZM2G099860 or GRMZM2G112830 or GRMZM2G008226 or GRMZM2G366659 or GRMZM2G312521 or GRMZM2G366659 or GRMZM5G836674 or GRMZM2G366659 or GRMZM2G430607 or GRMZM2G366659 or GRMZM2G527891 or GRMZM2G366659 or GRMZM2G099860 or GRMZM2G366659 or GRMZM2G008226 or GRMZM2G312521 or GRMZM5G836674 or GRMZM2G312521 or GRMZM2G430607 or GRMZM2G312521 or GRMZM2G527891 or GRMZM2G312521 or GRMZM2G099860 or GRMZM2G312521 or GRMZM2G008226 or GRMZM5G836674 or GRMZM2G430607 or GRMZM5G836674 or GRMZM2G527891 or GRMZM5G836674 or GRMZM2G099860 or GRMZM5G836674 or GRMZM2G008226 or GRMZM2G430607 or GRMZM2G527891 or GRMZM2G430607 or GRMZM2G099860 or GRMZM2G430607 or GRMZM2G008226 or GRMZM2G527891 or GRMZM2G099860 or GRMZM2G527891 or GRMZM2G008226 or GRMZM2G099860 or GRMZM2G008226

1666. MR00781[c]
   Cpd1G-772 + H2O ⇌ Cpd1G-1346 + Orthophosphate  (cytosol)
   Genes: GRMZM2G178546 or GRMZM2G416836 or GRMZM2G178546 or GRMZM2G019898 or GRMZM2G178546 or GRMZM2G019183 or GRMZM2G178546 or ra3 or GRMZM2G178546 or GRMZM5G873594 or GRMZM2G178546 or GRMZM2G112830 or GRMZM2G178546 or GRMZM2G366659 or GRMZM2G178546 or GRMZM2G312521 or GRMZM2G178546 or GRMZM5G836674 or GRMZM2G178546 or GRMZM2G430607 or GRMZM2G178546 or GRMZM2G527891 or GRMZM2G178546 or GRMZM2G099860 or GRMZM2G178546 or GRMZM2G008226 or GRMZM2G416836 or GRMZM2G019898 or GRMZM2G416836 or GRMZM2G019183 or GRMZM2G416836 or ra3 or GRMZM2G416836 or GRMZM5G873594 or GRMZM2G416836 or GRMZM2G112830 or GRMZM2G416836 or GRMZM2G366659 or GRMZM2G416836 or GRMZM2G312521 or GRMZM2G416836 or GRMZM5G836674 or GRMZM2G416836 or GRMZM2G430607 or GRMZM2G416836 or GRMZM2G527891 or GRMZM2G416836 or GRMZM2G099860 or GRMZM2G416836 or GRMZM2G008226 or GRMZM2G019898 or GRMZM2G019183 or GRMZM2G019898 or ra3 or GRMZM2G019898 or GRMZM5G873594 or GRMZM2G019898 or GRMZM2G112830 or GRMZM2G019898 or GRMZM2G366659 or GRMZM2G019898 or GRMZM2G312521 or GRMZM2G019898 or GRMZM5G836674 or GRMZM2G019898 or GRMZM2G430607 or GRMZM2G019898 or GRMZM2G527891 or GRMZM2G019898 or GRMZM2G099860 or GRMZM2G019898 or GRMZM2G008226 or GRMZM2G019183 or ra3 or GRMZM2G019183 or GRMZM5G873594 or GRMZM2G019183 or GRMZM2G112830 or GRMZM2G019183 or GRMZM2G366659 or GRMZM2G019183 or GRMZM2G312521 or GRMZM2G019183 or GRMZM5G836674 or GRMZM2G019183 or GRMZM2G430607 or GRMZM2G019183 or GRMZM2G527891 or GRMZM2G019183 or GRMZM2G099860 or GRMZM2G019183 or GRMZM2G008226 or ra3 or GRMZM5G873594 or ra3 or GRMZM2G112830 or ra3 or GRMZM2G366659 or ra3 or GRMZM2G312521 or ra3 or GRMZM5G836674 or ra3 or GRMZM2G430607 or ra3 or GRMZM2G527891 or ra3 or GRMZM2G099860 or ra3 or GRMZM2G008226 or GRMZM5G873594 or GRMZM2G112830 or GRMZM5G873594 or GRMZM2G366659 or GRMZM5G873594 or GRMZM2G312521 or GRMZM5G873594 or GRMZM5G836674 or GRMZM5G873594 or GRMZM2G430607 or GRMZM5G873594 or GRMZM2G527891 or GRMZM5G873594 or GRMZM2G099860 or GRMZM5G873594 or GRMZM2G008226 or GRMZM2G112830 or GRMZM2G366659 or GRMZM2G112830 or GRMZM2G312521 or GRMZM2G112830 or GRMZM5G836674 or GRMZM2G112830 or GRMZM2G430607 or GRMZM2G112830 or GRMZM2G527891 or GRMZM2G112830 or GRMZM2G099860 or GRMZM2G112830 or GRMZM2G008226 or GRMZM2G366659 or GRMZM2G312521 or GRMZM2G366659 or GRMZM5G836674 or GRMZM2G366659 or GRMZM2G430607 or GRMZM2G366659 or GRMZM2G527891 or GRMZM2G366659 or GRMZM2G099860 or GRMZM2G366659 or GRMZM2G008226 or GRMZM2G312521 or GRMZM5G836674 or GRMZM2G312521 or GRMZM2G430607 or GRMZM2G312521 or GRMZM2G527891 or GRMZM2G312521 or GRMZM2G099860 or GRMZM2G312521 or GRMZM2G008226 or GRMZM5G836674 or GRMZM2G430607 or GRMZM5G836674 or GRMZM2G527891 or GRMZM5G836674 or GRMZM2G099860 or GRMZM5G836674 or GRMZM2G008226 or GRMZM2G430607 or GRMZM2G527891 or GRMZM2G430607 or GRMZM2G099860 or GRMZM2G430607 or GRMZM2G008226 or GRMZM2G527891 or GRMZM2G099860 or GRMZM2G527891 or GRMZM2G008226 or GRMZM2G099860 or GRMZM2G008226